Arginine and proline metabolism in Halopiger xanaduensis (strain DSM 18323 / JCM 14033 / SH-6)
Subsystem of Path2Models BMID000000141626, a genome-scale metabolic model of Halopiger xanaduensis (strain DSM 18323 / JCM 14033 / SH-6). It holds 43 reactions and 81 genes.
The model assigns no subsystems; reactions are grouped by the KEGG pathway of their KEGG reaction, so a group may be only a fragment of its pathway. Arrows are two-way because the pipeline did not curate directions.

- H(+) + L-glutamine zwitterion + ADP + phosphate ⇌ NH4(+) + ATP + L-glutamate in the intracellular. L-Glutamate:ammonia ligase (ADP-forming) (EC 6.3.1.2), encoded by glnA or glnA or MetaCyc_GIXL_1381_MONOMER or MetaCyc_GIXL_2325_MONOMER.
- H2O + NAD(+) + L-glutamate ⇌ H(+) + NADH(2-) + NH4(+) + 2-oxoglutarate in the intracellular. L-glutamate:NAD+ oxidoreductase (deaminating) (EC 1.4.1.2, 1.4.1.3, 1.4.1.4), encoded by gdhB or gdhB or HALXA_RS09710 or HALXA_RS09615 or gltB or HALXA_RS15435 or HALXA_RS17435 or MetaCyc_GIXL_1426_MONOMER or MetaCyc_GIXL_2014_MONOMER.
- H2O + NADP(+) + L-glutamate ⇌ H(+) + NH4(+) + 2-oxoglutarate + NADPH in the intracellular. L-Glutamate:NADP+ oxidoreductase (deaminating) (EC 1.4.1.13, 1.4.1.2, 1.4.1.3, 1.4.1.4), encoded by gdhB or gdhB or HALXA_RS09710 or HALXA_RS09615 or gltB or HALXA_RS15435 or HALXA_RS17435 or MetaCyc_GIXL_2017_MONOMER.
- 2-oxoglutarate + N(2)-acetyl-L-ornithine zwitterion ⇌ 2-acetamido-5-oxopentanoate + L-glutamate in the intracellular. N2-Acetyl-L-ornithine:2-oxoglutarate aminotransferase (EC 2.6.1.11), encoded by HALXA_RS03410 or MetaCyc_GIXL_711_MONOMER or MetaCyc_GIXL_2476_MONOMER or MetaCyc_GIXL_3982_MONOMER or MetaCyc_GIXL_3987_MONOMER.
- H(+) + N-acetyl-L-gamma-glutamyl phosphate(3-) + NADPH ⇌ 2-acetamido-5-oxopentanoate + NADP(+) + phosphate in the intracellular. N-acetyl-L-glutamate-5-semialdehyde:NADP+ 5-oxidoreductase (phosphrylating) (EC 1.2.1.38), encoded by argC or MetaCyc_GIXL_709_MONOMER.
- H2O + 4-ammoniobutanal + NADP(+) ⇌ 2 H(+) + 4-aminobutanoate + NADPH in the intracellular. 4-Aminobutyraldehyde:NAD+ oxidoreductase (EC 1.2.1.3), encoded by HALXA_RS18955 or HALXA_RS06580 or HALXA_RS07340 or HALXA_RS09745 or xacF or xacF.
- H2O + 4-ammoniobutanal + NAD(+) ⇌ 2 H(+) + NADH(2-) + 4-aminobutanoate in the intracellular. 4-aminobutanal:NAD+ 1-oxidoreductase (EC 1.2.1.-, 1.2.1.19, 1.2.1.3), encoded by HALXA_RS18955 or HALXA_RS06580 or HALXA_RS07340 or HALXA_RS09745 or xacF or xacF.
- H2O + L-4-hydroxyglutamate semialdehyde + NAD(+) ⇌ 2 H(+) + NADH(2-) + 4-hydroxy-L-glutamate(1-) in the intracellular. L-erythro-4-Hydroxyglutamate:NAD+ oxidoreductase (EC 1.5.1.12, 1.5.99.8), encoded by HALXA_RS18965 or HALXA_RS07865.
- 2-oxoglutarate + 4-hydroxy-L-glutamate(1-) ⇌ L-glutamate + D-4-hydroxy-2-oxoglutarate in the intracellular. L-erythro-4-hydroxyglutamate:2-oxoglutarate aminotransferase (EC 2.6.1.1, 2.6.1.23), encoded by HALXA_RS09615 or HALXA_RS15435 or HALXA_RS17435.
- pyruvate + glyoxylate ⇌ D-4-hydroxy-2-oxoglutarate in the intracellular. D-4-Hydroxy-2-oxoglutarate glyoxylate-lyase (EC 4.1.1.3, 4.1.2.14, 4.1.3.16), encoded by HALXA_RS14355 or HALXA_RS16875.
- 4-hydroxy-L-glutamate(1-) + oxaloacetate ⇌ D-4-hydroxy-2-oxoglutarate + D-aspartate(1-) in the intracellular. D-Aspartate:2-oxoglutarate aminotransferase (EC 2.6.1.21), encoded by HALXA_RS09615 or HALXA_RS15435 or HALXA_RS17435.
- H(+) + CoA + N-acetyl-L-glutamate(2-) ⇌ acetyl-CoA(4-) + L-glutamate in the intracellular. acetyl-CoA:L-glutamate N-acetyltransferase (EC 2.1.4.1, 2.3.1.1), encoded by arsN2 or MetaCyc_GIXL_706_MONOMER.
- H2O + L-glutamine zwitterion ⇌ NH4(+) + L-glutamate in the intracellular. L-Glutamine amidohydrolase (EC 1.4.1.13, 1.4.7.1, 3.5.1.2, 3.5.1.38, 4.3.3.6, 6.3.5.4, 6.3.5.5), encoded by glnA or glnA or MetaCyc_GIXL_3709_MONOMER or MetaCyc_GIXL_1424_MONOMER or MetaCyc_GIXL_1698_MONOMER or MetaCyc_GIXL_2052_MONOMER or MetaCyc_GIXL_2630_MONOMER or MetaCyc_GIXL_3013_MONOMER or MetaCyc_GIXL_3173_MONOMER.
- L-ornithinium(1+) + N-acetyl-L-glutamate(2-) ⇌ N(2)-acetyl-L-ornithine zwitterion + L-glutamate in the intracellular. N2-Acetyl-L-ornithine:L-glutamate N-acetyltransferase (EC 2.3.1.35), encoded by HALXA_RS13575 or HALXA_RS14600.
- H2O + N(2)-acetyl-L-ornithine zwitterion ⇌ L-ornithinium(1+) + acetate in the intracellular. N2-Acetyl-L-ornithine amidohydrolase (EC 3.5.1.14, 3.5.1.16), encoded by HALXA_RS13575 or HALXA_RS14600 or MetaCyc_GIXL_4220_MONOMER.
- H(+) + L-citrulline zwitterion + phosphate ⇌ L-ornithinium(1+) + carbamoyl phosphate(2-) in the intracellular. Carbamoyl-phosphate:L-ornithine carbamoyltransferase (EC 2.1.3.3), encoded by argF or MetaCyc_GIXL_713_MONOMER.
- H2O + L-argininium(1+) ⇌ L-ornithinium(1+) + urea in the intracellular. L-Arginine amidinohydrolase (EC 3.5.3.1), encoded by rocF or MetaCyc_GIXL_245_MONOMER.
- L-ornithinium(1+) ⇌ L-proline + NH4(+) in the intracellular. L-ornithine ammonia-lyase (cyclizing; L-proline-forming) (EC 4.3.1.12), encoded by HALXA_RS04510 or HALXA_RS08985 or MetaCyc_GIXL_939_MONOMER or MetaCyc_GIXL_1868_MONOMER.
- 2 H(+) + carbamoyl phosphate(2-) + ADP ⇌ CO(2) + NH4(+) + ATP in the intracellular. ATP:carbamate phosphotransferase (EC 2.7.2.2), no gene assigned.
- H(+) + L-argininium(1+) ⇌ CO(2) + agmatinium(2+) in the intracellular. L-arginine carboxy-lyase (agmatine-forming) (EC 4.1.1.19), encoded by HALXA_RS05700 or MetaCyc_GIXL_1182_MONOMER.
- H2O + agmatinium(2+) ⇌ urea + putrescine in the intracellular. Agmatine amidinohydrolase (EC 3.5.3.11), encoded by speB or MetaCyc_GIXL_1492_MONOMER.
- H2O + creatine zwitterion ⇌ urea + sarcosine in the intracellular. Creatine amidinohydrolase (EC 3.5.3.3), encoded by MetaCyc_GIXL_3972_MONOMER.
- H(+) + S-adenosyl-L-methionine ⇌ CO(2) + S-adenosylmethioninaminium in the intracellular. S-adenosyl-L-methionine carboxy-lyase [(5-deoxy-5-adenosyl)(3-aminopropyl)methylsulfonium-forming] (EC 4.1.1.50), no gene assigned.
- H(+) + 5'-S-methyl-5'-thioadenosine + spermine(4+) ⇌ spermidine(3+) + S-adenosylmethioninaminium in the intracellular. S-adenosylmethioninamine:spermidine 3-aminopropyltransferase (EC 2.5.1.16, 2.5.1.22), encoded by MetaCyc_GIXL_1542_MONOMER.
- 3 H(+) + carbamoyl phosphate(2-) + 2 ADP + phosphate ⇌ CO(2) + NH4(+) + H2O + 2 ATP in the intracellular. Carbon-dioxide:ammonia ligase (ADP-forming,carbamate-phosphorylating) (EC 6.3.4.16), encoded by MetaCyc_GIXL_3230_MONOMER.
- H(+) + AH2 + (S)-1-pyrroline-5-carboxylate ⇌ L-proline + an oxidized electron acceptor in the intracellular. L-proline:(acceptor) oxidoreductase (EC 1.5.99.8), encoded by HALXA_RS18965 or HALXA_RS07865 or MetaCyc_GIXL_3933_MONOMER or MetaCyc_GIXL_1629_MONOMER.
- H(+) + H(+) + NADH(2-) + (S)-1-pyrroline-5-carboxylate ⇌ L-proline + NAD(+) in the intracellular. L-Proline:NAD+ 5-oxidoreductase (EC 1.5.1.2, 1.5.99.8), encoded by HALXA_RS18965 or HALXA_RS07865.
- 2 H(+) + NADH(2-) + 4-acetamidobutanoate ⇌ 4-acetamidobutanal + H2O + NAD(+) in the intracellular. N4-Acetylaminobutanal:NAD+ oxidoreductase (EC 1.2.1.3), encoded by HALXA_RS18955 or HALXA_RS06580 or HALXA_RS07340 or HALXA_RS09745 or xacF or xacF or MetaCyc_GIXL_3931_MONOMER or MetaCyc_GIXL_1364_MONOMER or MetaCyc_GIXL_1520_MONOMER or MetaCyc_GIXL_2024_MONOMER or MetaCyc_GIXL_3133_MONOMER or MetaCyc_GIXL_3161_MONOMER.
- 2 H2O + (S)-1-pyrroline-5-carboxylate + NAD(+) ⇌ H(+) + NADH(2-) + L-glutamate in the intracellular. (S)-1-pyrroline-5-carboxylate:NAD+ oxidoreductase (EC 1.5.1.-, 1.5.1.12), no gene assigned.
- succinate(2-) + L-glutamate ⇌ N-(3-carboxylatopropanoyl)-L-glutamate(3-) + H2O in the intracellular. N-succinyl-L-glutamate amidohydrolase (EC 3.5.1.96), encoded by MetaCyc_GIXL_216_MONOMER or MetaCyc_GIXL_1219_MONOMER or MetaCyc_GIXL_1361_MONOMER or MetaCyc_GIXL_1933_MONOMER.
- 2 H(+) + NADH(2-) + N-(3-carboxylatopropanoyl)-L-glutamate(3-) ⇌ N-succinyl-L-glutamic 5-semialdehyde(2-) + H2O + NAD(+) in the intracellular. N-succinyl-L-glutamate 5-semialdehyde:NAD+ oxidoreductase (EC 1.2.1.71), encoded by MetaCyc_GIXL_3931_MONOMER or MetaCyc_GIXL_1364_MONOMER or MetaCyc_GIXL_1520_MONOMER or MetaCyc_GIXL_2024_MONOMER or MetaCyc_GIXL_3133_MONOMER or MetaCyc_GIXL_3161_MONOMER.
- ATP + L-glutamate ⇌ L-gamma-glutamyl phosphate(2-) + ADP in the intracellular. ATP:L-glutamate 5-phosphotransferase (EC 2.7.2.11), encoded by MetaCyc_GIXL_47_MONOMER.
- 2 H(+) + (S)-1-pyrroline-5-carboxylate + NADPH ⇌ L-proline + NADP(+) in the intracellular. L-Proline:NADP+ 5-oxidoreductase (EC 1.5.1.2), encoded by HALXA_RS18965 or HALXA_RS07865.
- H(+) + 2 H2O + 2 L-citrulline zwitterion + 2 nitric oxide + NADP(+) ⇌ 2 H(+) + 2 N(omega)-hydroxyarginine + 2 dioxygen + NADPH in the intracellular. N-(omega)-Hydroxyarginine,NADPH:oxygen oxidoreductase (nitric-oxide-forming) (EC 1.14.13.165, 1.14.13.39), encoded by MetaCyc_GIXL_4214_MONOMER or MetaCyc_GIXL_3873_MONOMER.
- H(+) + dioxygen + NADPH + L-argininium(1+) ⇌ H(+) + N(omega)-hydroxyarginine + H2O + NADP(+) in the intracellular. L-Arginine,NADPH:oxygen oxidoreductase (N-(omega)-hydroxyarginine-forming) (EC 1.14.13.165, 1.14.13.39), encoded by MetaCyc_GIXL_4214_MONOMER or MetaCyc_GIXL_3873_MONOMER.
- 4 H2O + 2 L-citrulline zwitterion + 2 nitric oxide + 3 NADP(+) ⇌ H(+) + 4 dioxygen + 3 NADPH + 2 L-argininium(1+) in the intracellular. L-Arginine,NADPH:oxygen oxidoreductase (nitric-oxide-forming) (EC 1.14.13.165, 1.14.13.39), encoded by MetaCyc_GIXL_4214_MONOMER or MetaCyc_GIXL_3873_MONOMER.
- L-argininium(1+) + fumarate(2-) ⇌ (N(omega)-L-arginino)succinate(1-) in the intracellular. 2-(Nomega-L-arginino)succinate arginine-lyase (fumarate-forming) (EC 4.3.2.1), encoded by argH or MetaCyc_GIXL_706_MONOMER.
- H(+) + diphosphate(3-) + AMP + (N(omega)-L-arginino)succinate(1-) ⇌ L-citrulline zwitterion + ATP + L-aspartate(1-) in the intracellular. L-Citrulline:L-aspartate ligase (AMP-forming) (EC 6.3.4.5), encoded by HALXA_RS03380 or MetaCyc_GIXL_705_MONOMER.
- H2O + N-acetyl-L-citrullinate ⇌ L-citrulline zwitterion + acetate in the intracellular. N-acetyl-L-citrulline amidohydrolase (EC 3.5.1.16, 3.5.1.-), encoded by HALXA_RS13575 or HALXA_RS14600 or MetaCyc_GIXL_4220_MONOMER.
- ATP + N-acetyl-L-glutamate(2-) ⇌ N-acetyl-L-gamma-glutamyl phosphate(3-) + ADP in the intracellular. ATP:N-acetyl-L-glutamate 5-phosphotransferase (EC 2.7.2.8), encoded by HALXA_RS03405 or MetaCyc_GIXL_710_MONOMER.
- 2 H(+) + N-carbamoylsarcosinate + ADP + phosphate ⇌ N-methylhydantoin + 2 H2O + ATP in the intracellular. N-Methylimidazolidine-2,4-dione amidohydrolase (ATP-hydrolysing) (EC 3.5.2.14), encoded by HALXA_RS13380 or HALXA_RS13385.
- creatinine + H2O ⇌ creatine zwitterion in the intracellular. Creatinine amidohydrolase (EC 3.5.2.10), encoded by HALXA_RS05520 or HALXA_RS09415 or MetaCyc_GIXL_1145_MONOMER or MetaCyc_GIXL_1957_MONOMER.
- H(+) + H2O + (S)-1-pyrroline-5-carboxylate ⇌ L-glutamic 5-semialdehyde zwitterion in the intracellular. R03314, no gene assigned.

Genes: HALXA_RS03380, MetaCyc_GIXL_705_MONOMER, argH, MetaCyc_GIXL_706_MONOMER, gdhB, HALXA_RS09710, HALXA_RS09615, gltB, HALXA_RS15435, HALXA_RS17435, MetaCyc_GIXL_1426_MONOMER, MetaCyc_GIXL_2014_MONOMER, MetaCyc_GIXL_2017_MONOMER, glnA, MetaCyc_GIXL_1381_MONOMER, MetaCyc_GIXL_2325_MONOMER, argF, MetaCyc_GIXL_713_MONOMER, rocF, MetaCyc_GIXL_245_MONOMER, arsN2, HALXA_RS03405, MetaCyc_GIXL_710_MONOMER, argC, MetaCyc_GIXL_709_MONOMER, HALXA_RS03410, MetaCyc_GIXL_711_MONOMER, MetaCyc_GIXL_2476_MONOMER, MetaCyc_GIXL_3982_MONOMER, MetaCyc_GIXL_3987_MONOMER, HALXA_RS13575, HALXA_RS14600, MetaCyc_GIXL_4220_MONOMER, HALXA_RS18965, HALXA_RS07865, MetaCyc_GIXL_3933_MONOMER, MetaCyc_GIXL_1629_MONOMER, HALXA_RS14355, HALXA_RS16875, HALXA_RS13380, HALXA_RS13385, HALXA_RS05700, MetaCyc_GIXL_1182_MONOMER, speB, MetaCyc_GIXL_1492_MONOMER, HALXA_RS18955, HALXA_RS06580, HALXA_RS07340, HALXA_RS09745, xacF, MetaCyc_GIXL_3931_MONOMER, MetaCyc_GIXL_1364_MONOMER, MetaCyc_GIXL_1520_MONOMER, MetaCyc_GIXL_2024_MONOMER, MetaCyc_GIXL_3133_MONOMER, MetaCyc_GIXL_3161_MONOMER, HALXA_RS04510, HALXA_RS08985, MetaCyc_GIXL_939_MONOMER, MetaCyc_GIXL_1868_MONOMER, HALXA_RS05520, HALXA_RS09415, MetaCyc_GIXL_1145_MONOMER, MetaCyc_GIXL_1957_MONOMER, MetaCyc_GIXL_3709_MONOMER, MetaCyc_GIXL_1424_MONOMER, MetaCyc_GIXL_1698_MONOMER, MetaCyc_GIXL_2052_MONOMER, MetaCyc_GIXL_2630_MONOMER, MetaCyc_GIXL_3013_MONOMER, MetaCyc_GIXL_3173_MONOMER, MetaCyc_GIXL_4214_MONOMER, MetaCyc_GIXL_3873_MONOMER, MetaCyc_GIXL_1542_MONOMER, MetaCyc_GIXL_216_MONOMER, MetaCyc_GIXL_1219_MONOMER, MetaCyc_GIXL_1361_MONOMER, MetaCyc_GIXL_1933_MONOMER, MetaCyc_GIXL_3230_MONOMER, MetaCyc_GIXL_47_MONOMER, MetaCyc_GIXL_3972_MONOMER